One subsystem of AGORA2 Helicobacter pylori Hp H 42, a genome-scale metabolic model of Helicobacter pylori Hp H 42, version 2.01: 4 reactions and 1 gene.
Reactions are grouped by the subsystem they have in other AGORA2 strains.

reaction | equation | compartment | EC | gene rule | PMID
Chloramphenicol Microbiota nitroreduction | Chloramphenicol + H+ + NADPH ⇌ H2O + NADP+ + Nitrosochloramphenicol | cytoplasm | - | 992047.3.663.peg | -
Cytochrome Cbb3 oxidase (Ubiquinol), periplasmatic | 4 H+ [cytoplasm] + 0.5 O2 [cytoplasm] + Ubiquinol-8 [cytoplasm] → H2O [cytoplasm] + 4 H+ [periplasm] + Ubiquinone-8 [cytoplasm] | several | - | - | -
Clonazepam Microbiota nitroreduction | Clonazepam + 3 H+ + 3 NADPH ⇌ 7-Aminoclonazepam + 2 H2O + 3 NADP+ | cytoplasm | - | 992047.3.663.peg | -
Nitrazepam Microbiota nitroreduction | 3 H+ + 3 NADPH + Nitrazepam, Benzalin, Neozepam ⇌ 7-Amino Nitrozepam + 2 H2O + 3 NADP+ | cytoplasm | - | 992047.3.663.peg | -

Subsystem: Drug metabolism